AGORA2 Klebsiella pneumoniae UHKPC32: Pyrimidine synthesis
Organism: Klebsiella pneumoniae UHKPC32
23 reactions and 22 genes.
Reactions are grouped by the subsystem they have in other AGORA2 strains.

1. Carbamoyl-Phosphate Synthase (Glutamine-Hydrolysing) (CBPS), EC 6.3.5.5
   2 ATP + L-glutamine + H2O + Bicarbonate → 2 ADP + Carbamoyl phosphate + L-glutamate + 2 H+ + phosphate  (cytoplasm)
   Genes: 1284822.3.184_1.peg or 1284822.3.185_4.peg
   Rhea 18636; KEGG R00575; MetaNetX MNXR96485

2. aspartate carbamoyltransferase (ASPCT), EC 2.1.3.2
   L-aspartate + Carbamoyl phosphate → N-Carbamoyl-L-aspartate + H+ + phosphate  (cytoplasm)
   Genes: 1284822.3.2710_5.peg
   Rhea 20016; KEGG R01397; MetaNetX MNXR96080

3. Dihydroorotase (DHORTS), EC 3.5.2.3
   (S)-dihydroorotate + H2O ⇌ N-Carbamoyl-L-aspartate + H+  (cytoplasm)
   Genes: 1284822.3.1433_6.peg
   Rhea 24299; KEGG R01993; MetaNetX MNXR97428

4. CTP Synthase (Glutamine) (CTPS2), EC 6.3.4.2
   ATP + L-glutamine + H2O + UTP → ADP + CTP + L-glutamate + 2 H+ + phosphate  (cytoplasm)
   Genes: 1284822.3.1336_19.peg or 1284822.3.3232_19.peg
   Rhea 26429; KEGG R00573; MetaNetX MNXR96945

5. dihydoorotic acid dehydrogenase (quinone8) (DHORD2), EC 1.3.5.2
   (S)-dihydroorotate + Ubiquinone-8 → Orotate + Ubiquinol-8  (cytoplasm)
   Genes: 1284822.3.3825_7.peg
   MetaNetX MNXR68704

6. Orotidine-5-phosphate pyrophosphate phosphoribosyltransferase (OROTPT), EC 2.4.2.10
   Orotate + 5-Phospho-alpha-D-ribose 1-diphosphate → Orotidine 5-phosphate + Diphosphate  (cytoplasm)
   Genes: 1284822.3.2468_13.peg
   MetaNetX MNXR69599

7. Orotidine-5-Phosphate Decarboxylase (OMPDC), EC 4.1.1.23
   H+ + Orotidine 5-phosphate → CO2 + UMP  (cytoplasm)
   Genes: 1284822.3.394_14.peg
   Rhea 11599; KEGG R00965; MetaNetX MNXR102190

8. dihydroorotic acid (menaquinone-8) (DHORD5), EC 1.3.5.2
   (S)-dihydroorotate + Menaquinone 8 → Menaquinol 8 + Orotate  (cytoplasm)
   Genes: 1284822.3.3825_7.peg
   MetaNetX MNXR26702

9. Uridine Kinase (ATP:Uridine) (URIK1), EC 2.7.1.213, 2.7.1.48
   ATP + Uridine → ADP + H+ + UMP  (cytoplasm)
   Genes: HK48_RS01535 or WP_002912442.1 or WP_004151082.1 or HK48_RS11490
   KEGG R00964; MetaNetX MNXR105162

10. cytidine kinase (dCTP:Cytidine) (URIK10), EC 2.7.1.48
   Cytidine + dCTP → CMP + dCDP + H+  (cytoplasm)
   Genes: HK48_RS01535 or HK48_RS11490 or WP_004151082.1
   MetaNetX MNXR73903

11. cytidine kinase (dUTP:Cytidine) (URIK11), EC 2.7.1.48
   Cytidine + dUTP → CMP + dUDP + H+  (cytoplasm)
   Genes: HK48_RS01535 or WP_004151082.1 or HK48_RS11490
   MetaNetX MNXR73904

12. cytidine kinase (dATP:Cytidine) (URIK12), EC 2.7.1.48
   Cytidine + dATP → CMP + dADP + H+  (cytoplasm)
   Genes: HK48_RS01535 or WP_004151082.1 or HK48_RS11490
   MetaNetX MNXR59265

13. cytidine kinase (dGTP:Cytidine) (URIK13), EC 2.7.1.48
   Cytidine + dGTP → CMP + dGDP + H+  (cytoplasm)
   Genes: HK48_RS01535 or WP_004151082.1 or HK48_RS11490
   MetaNetX MNXR73843

14. cytidine kinase (dTTP:Cytidine) (URIK14), EC 2.7.1.48
   Cytidine + dTTP → CMP + dTDP + H+  (cytoplasm)
   Genes: HK48_RS01535 or HK48_RS11490 or WP_004151082.1
   MetaNetX MNXR73844

15. uridine kinase (GTP:Uridine) (URIK2), EC 2.7.1.48
   GTP + Uridine → GDP + H+ + UMP  (cytoplasm)
   Genes: HK48_RS01535 or WP_002912442.1 or WP_004151082.1 or HK48_RS11490
   KEGG R00968; MetaNetX MNXR105163

16. uridine kinase (ITP:Uridine) (URIK3), EC 2.7.1.48
   ITP(3-) + Uridine → H+ + IDP(3-) + UMP  (cytoplasm)
   Genes: HK48_RS01535 or WP_002912442.1 or HK48_RS11490 or WP_004151082.1
   KEGG R00970; MetaNetX MNXR105164

17. uridine kinase (UTP:Uridine) (URIK4), EC 2.7.1.48
   Uridine + UTP → H+ + UDP + UMP  (cytoplasm)
   Genes: HK48_RS01535 or HK48_RS11490 or WP_004151082.1
   MetaNetX MNXR73712

18. uridine kinase (dCTP:Uridine) (URIK5), EC 2.7.1.48
   dCTP + Uridine → dCDP + H+ + UMP  (cytoplasm)
   Genes: HK48_RS01535 or WP_004151082.1 or HK48_RS11490
   MetaNetX MNXR73895

19. uridine kinase (dUTP:Uridine) (URIK6), EC 2.7.1.48
   dUTP + Uridine → dUDP + H+ + UMP  (cytoplasm)
   Genes: HK48_RS01535 or HK48_RS11490 or WP_004151082.1
   MetaNetX MNXR73896

20. uridine kinase (dATP:Uridine) (URIK7), EC 2.7.1.48
   dATP + Uridine → dADP + H+ + UMP  (cytoplasm)
   Genes: HK48_RS01535 or WP_004151082.1 or HK48_RS11490
   MetaNetX MNXR59266

21. uridine kinase (dGTP:Uridine) (URIK8), EC 2.7.1.48
   dGTP + Uridine → dGDP + H+ + UMP  (cytoplasm)
   Genes: HK48_RS01535 or HK48_RS11490 or WP_004151082.1
   MetaNetX MNXR73814

22. uridine kinase (dTTP:Uridine) (URIK9), EC 2.7.1.48
   dTTP + Uridine → dTDP + H+ + UMP  (cytoplasm)
   Genes: HK48_RS01535 or HK48_RS11490 or WP_004151082.1
   MetaNetX MNXR73845

23. yUMP synthetase (YUMPS), EC 4.2.1.70
   alpha-D-Ribose 5-phosphate + uracil ⇌ H2O + Pseudouridine 5-phosphate  (cytoplasm)
   Genes: (HK48_RS19065 and HK48_RS20675) or (HK48_RS01045 and HK48_RS19875 and HK48_RS20135 and HK48_RS23495 and (HK48_RS25980 or HK48_RS21100) and HK48_RS24765)
   MetaNetX MNXR70083